One subsystem of Path2Models BMID000000140904, a genome-scale metabolic model of Rickettsia rickettsii str. Brazil: 5 reactions and 7 genes.
The model assigns no subsystems; reactions are grouped by the KEGG pathway of their KEGG reaction, so a group may be only a fragment of its pathway. Arrows are two-way because the pipeline did not curate directions.

1. (S)-malate:NAD+ oxidoreductase, EC 1.1.1.299, 1.1.1.37, 1.1.1.38
   H(+) + NADH(2-) + oxaloacetate <-> NAD(+) + (S)-malate  (intracellular)
   Genes: RPN_03980

2. pyruvate:ferredoxin 2-oxidoreductase (CoA-acetylating), EC 1.2.7.-, 1.2.7.1
   H(+) + CO(2) + reduced ferredoxin + acetyl-CoA(4-) <-> CoA + oxidized ferredoxin + pyruvate  (intracellular)
   Genes: RPN_00225 or RPN_02635 or RPN_03020 or RPN_04935 or RPN_04940

3. 5,10-Methylenetetrahydrofolate:glycine hydroxymethyltransferase, EC 2.1.2.1
   (6R)-5,10-methylenetetrahydrofolate + H2O + glycine <-> L-serine + (6S)-5,6,7,8-tetrahydrofolate  (intracellular)
   Genes: RPN_00685

4. 5,10-methylenetetrahydromethanopterin:glycine hydroxymethyltransferase, EC 2.1.2.-, 2.1.2.1
   H2O + glycine + 5,10-methylenetetrahydromethanopterin(3-) <-> L-serine + 5,6,7,8-tetrahydromethanopterin(3-)  (intracellular)
   Genes: RPN_00685

5. L-Serine:glyoxylate aminotransferase, EC 2.6.1.45
   L-serine + glyoxylate <-> glycine + 3-hydroxypyruvate  (intracellular)
   Genes: RPN_00685

Subsystem: Methane metabolism